3-chlorotoluene degradation II in an organism or community that the file does not name
Subsystem of Cecum.out.p_ctg.gfa.seq.fa.len.linear.fa.bin.684 (ParkinsonLab/ChickenGIT_modeling), a genome-scale metabolic model of an organism or community that the file does not name. It holds 3 reactions and 2 genes.

- H2O + NAD + Benzaldehyde <-> 2 H+ + NADH + Benzoate in the cytosol. Benzaldehyde:NAD+ oxidoreductase (EC 1.2.1.29), no gene assigned.
- NAD + 2-phenylethanol <-> H+ + NADH + alpha-Tolualdehyde in the cytosol. Phenylethylalcohol:NAD+ oxidoreductase (EC 1.1.1.1), encoded by sequence_3_109869_108721 or sequence_4_35589_36719.
- NAD + Tyrosol <-> H+ + NADH + 4-Hydroxyphenylacetaldehyde in the cytosol. 4-Hydroxyphenylethanol:NAD+ oxidoreductase (EC 1.1.1.1), encoded by sequence_3_109869_108721 or sequence_4_35589_36719.